# Cardiolipin Biosynthesis CL(18:1(9Z)/20:5(5Z,8Z,11Z,14Z,17Z)/14:0/22:6(4Z,7Z,10Z,13Z,16Z,19Z)) (PW298792)

Organism: Mus musculus
Category: Metabolic
Propagated by homology from PW217421

## Description
Cardiolipin (CL) is an important component of the inner mitochondrial membrane where it constitutes about 20% of the total lipid composition. It is essential for the optimal function of numerous enzymes that are involved in mitochondrial energy metabolism (Wikipedia). Cardiolipin biosynthesis occurs mainly in the mitochondria, but there also exists an alternative synthesis route for CDP-diacylglycerol that takes place in the endoplasmic reticulum. This second route may supplement this pathway. All membrane-localized enzymes are coloured dark green in the image. First, dihydroxyacetone phosphate (or glycerone phosphate) from glycolysis is used by the cytosolic enzyme glycerol-3-phosphate dehydrogenase [NAD(+)] to synthesize sn-glycerol 3-phosphate. Second, the mitochondrial outer membrane enzyme glycerol-3-phosphate acyltransferase esterifies an acyl-group to the sn-1 position of sn-glycerol 3-phosphate to form 1-acyl-sn-glycerol 3-phosphate (lysophosphatidic acid or LPA). Third, the enzyme 1-acyl-sn-glycerol-3-phosphate acyltransferase converts LPA into phosphatidic acid (PA or 1,2-diacyl-sn-glycerol 3-phosphate) by esterifying an acyl-group to the sn-2 position of the glycerol backbone. PA is then transferred to the inner mitochondrial membrane to continue cardiolipin synthesis. Fourth, magnesium-dependent phosphatidate cytidylyltransferase catalyzes the conversion of PA into CDP-diacylglycerol. Fifth, CDP-diacylglycerol--glycerol-3-phosphate 3-phosphatidyltransferase synthesizes phosphatidylglycerophosphate (PGP). Sixth, phosphatidylglycerophosphatase and protein-tyrosine phosphatase dephosphorylates PGP to form phosphatidylglycerol (PG). Last, cardiolipin synthase catalyzes the synthesis of cardiolipin by transferring a phosphatidyl group from a second CDP-diacylglycerol to PG. It requires a divalent metal cation cofactor.

## Reactions among these elements
1. Dihydroxyacetone phosphate + NADH => Glycerol 3-phosphate + NAD; catalysed by Glycerol-3-phosphate dehydrogenase [NAD(+)], cytoplasmic (Gpd1)
2. CDP-DG(18:1(9Z)/20:5(5Z,8Z,11Z,14Z,17Z)) + Glycerol 3-phosphate => PGP(18:1(9Z)/20:5(5Z,8Z,11Z,14Z,17Z)) + Cytidine monophosphate; catalysed by CDP-diacylglycerol--glycerol-3-phosphate 3-phosphatidyltransferase, mitochondrial
3. Oleoyl-CoA + Glycerol 3-phosphate => Coenzyme A + LysoPA(18:1(9Z)/0:0); catalysed by Glycerol-3-phosphate acyltransferase (Gpam), glycerol-3-phosphate acyltransferase
4. LysoPA(18:1(9Z)/0:0) + Eicosapentaenoyl-CoA => Coenzyme A + PA(18:1(9Z)/20:5(5Z,8Z,11Z,14Z,17Z)); catalysed by 1-Acyl-sn-glycerol-3-phosphate acyltransferase epsilon

## Proteins
Glycerol-3-phosphate dehydrogenase [NAD(+)], cytoplasmic (Gpd1, P13707); Glycerol-3-phosphate dehydrogenase [NAD(+)], cytoplasmic (Gpd1, Q5DTS5); 1-Acyl-sn-glycerol-3-phosphate acyltransferase epsilon (Agpat5, Q9D1E8); 1-acyl-sn-glycerol-3-phosphate acyltransferase epsilon (Agpat5, Q8CGN6); Phosphatidate cytidylyltransferase 2 (Cds2, Q99L43); Phosphatidate cytidylyltransferase 2 (Cds2, Q6NSU1); CDP-diacylglycerol--glycerol-3-phosphate 3-phosphatidyltransferase, mitochondrial (Pgs1, Q8BHF7); CDP-diacylglycerol--glycerol-3-phosphate 3-phosphatidyltransferase, mitochondrial (Pgs1, Q8R4R7); Phosphatidylglycerophosphatase and protein-tyrosine phosphatase 1 (Ptpmt1, Q66GT5); Phosphatidylglycerophosphatase and protein-tyrosine phosphatase 1 (Ptpmt1, Q9D622); Glycerol-3-phosphate acyltransferase; Cardiolipin synthase

## Genes in the diagram
Gpam, Crls1

## Metabolites
CDP-DG(18:1(9Z)/20:5(5Z,8Z,11Z,14Z,17Z)); Coenzyme A; Cytidine monophosphate; Cytidine triphosphate; Dihydroxyacetone phosphate; Eicosapentaenoyl-CoA; Glycerol 3-phosphate; Hydrogen Ion; LysoPA(18:1(9Z)/0:0); NAD; NADH; Oleoyl-CoA; PA(18:1(9Z)/20:5(5Z,8Z,11Z,14Z,17Z)); PG(16:0/16:0); PGP(18:1(9Z)/20:5(5Z,8Z,11Z,14Z,17Z)); Phosphate; Pyrophosphate; Water